# Microbial metabolism in diverse environments - Shewanella psychromarinicola (part 1 of 2)
KEGG pathway spsr01120
Organism: Shewanella psychromarinicola (Prokaryotes > Bacteria > other Gammaproteobacteria > Shewanella)
The steps and any description are KEGG's general ones. This genome's genes are matched to them by orthology.
Class: Pathway map

## Pentose phosphate pathway (Pentose phosphate cycle) (module M00004, complete in this genome)
(1) beta-D-Glucose 6-phosphate <=> D-Glucono-1,5-lactone 6-phosphate. beta-D-Glucose 6-phosphate + NADP+ <=> D-Glucono-1,5-lactone 6-phosphate + NADPH + H+ (R02736, EC 1.1.1.363, 1.1.1.49). Catalysed by glucose-6-phosphate 1-dehydrogenase: zwf (EGC80_16910). Alternatively: beta-D-Glucose 6-phosphate + NAD+ <=> D-Glucono-1,5-lactone 6-phosphate + NADH + H+ (R10907, EC 1.1.1.363). Catalysed by glucose-6-phosphate 1-dehydrogenase: zwf.
(2) D-Glucono-1,5-lactone 6-phosphate <=> 6-Phospho-D-gluconate. D-Glucono-1,5-lactone 6-phosphate + H2O <=> 6-Phospho-D-gluconate (R02035, EC 3.1.1.31). Catalysed by 6-phosphogluconolactonase: pgl (EGC80_16905).
(3) 6-Phospho-D-gluconate <=> D-Ribulose 5-phosphate. 6-Phospho-D-gluconate + NADP+ <=> D-Ribulose 5-phosphate + CO2 + NADPH + H+ (R01528, EC 1.1.1.44). Catalysed by 6-phosphogluconate dehydrogenase: gndA (EGC80_12060). Alternatively: 6-Phospho-D-gluconate + NAD+ <=> D-Ribulose 5-phosphate + CO2 + NADH + H+ (R10221, EC 1.1.1.343). Catalysed by 6-phosphogluconate dehydrogenase: gndA.
(4) D-Ribulose 5-phosphate <=> D-Xylulose 5-phosphate (R01529, EC 5.1.3.1). Catalysed by ribulose-phosphate 3-epimerase: EGC80_02510.
(5) From the product of step 3: D-Ribulose 5-phosphate <=> D-Ribose 5-phosphate. D-Ribose 5-phosphate <=> D-Ribulose 5-phosphate (R01056, EC 5.3.1.6). Catalysed by ribose 5-phosphate isomerase A: rpiA (EGC80_22240).
(6) D-Ribose 5-phosphate + D-Xylulose 5-phosphate <=> Sedoheptulose 7-phosphate + D-Glyceraldehyde 3-phosphate. Sedoheptulose 7-phosphate + D-Glyceraldehyde 3-phosphate <=> D-Ribose 5-phosphate + D-Xylulose 5-phosphate (R01641, EC 2.2.1.1). Catalysed by transketolase: tkt (EGC80_08795).
(7) Sedoheptulose 7-phosphate + D-Glyceraldehyde 3-phosphate <=> D-Erythrose 4-phosphate + D-Fructose 6-phosphate (R08575, EC 2.2.1.2). Catalysed by transaldolase: tal (EGC80_10435).
(8) D-Erythrose 4-phosphate + D-Xylulose 5-phosphate <=> D-Fructose 6-phosphate + D-Glyceraldehyde 3-phosphate. D-Fructose 6-phosphate + D-Glyceraldehyde 3-phosphate <=> D-Erythrose 4-phosphate + D-Xylulose 5-phosphate (R01067, EC 2.2.1.1). Catalysed by transketolase: tkt.
(9) D-Fructose 6-phosphate <=> alpha-D-Glucose 6-phosphate. alpha-D-Glucose 6-phosphate <=> D-Fructose 6-phosphate (R13199, EC 5.3.1.9). Catalysed by glucose-6-phosphate isomerase: EGC80_10430.
(10) alpha-D-Glucose 6-phosphate <=> beta-D-Glucose 6-phosphate (R02739, EC 5.1.3.15, 5.3.1.9). Catalysed by glucose-6-phosphate 1-epimerase: EGC80_14430; glucose-6-phosphate isomerase: EGC80_10430.

## Methylcitrate cycle (module M00982, complete in this genome)
(1) Oxaloacetate + Propanoyl-CoA <=> 2-Methylcitrate. 2-Methylcitrate + CoA <=> Propanoyl-CoA + Oxaloacetate + H2O (R00931, EC 2.3.3.5). Catalysed by 2-methylcitrate synthase: EGC80_17425.
(2) 2-Methylcitrate <=> 2-Methyl-trans-aconitate. 2-Methylcitrate <=> 2-Methyl-trans-aconitate + H2O (R11263, EC 4.2.1.117). Catalysed by 2-methylcitrate dehydratase (2-methyl-trans-aconitate forming): acnD (EGC80_17420).
(3) 2-Methyl-trans-aconitate <=> (Z)-But-2-ene-1,2,3-tricarboxylate (R11264, EC 5.3.3.-). Catalysed by 2-methylaconitate isomerase: prpF (EGC80_17415).
  Alternative to steps 2-3: 2-Methylcitrate <=> (Z)-But-2-ene-1,2,3-tricarboxylate. 2-Methylcitrate <=> (Z)-But-2-ene-1,2,3-tricarboxylate + H2O (R04424, EC 4.2.1.79). Catalysed by 2-methylcitrate dehydratase: prpD (EGC80_11575).
(4) (Z)-But-2-ene-1,2,3-tricarboxylate <=> (2S,3R)-3-Hydroxybutane-1,2,3-tricarboxylate. (2S,3R)-3-Hydroxybutane-1,2,3-tricarboxylate <=> (Z)-But-2-ene-1,2,3-tricarboxylate + H2O (R04425, EC 4.2.1.99). Catalysed by aconitate hydratase 2 / 2-methylisocitrate dehydratase: acnB (EGC80_06100); aconitate hydratase A / 2-methylisocitrate dehydratase: acnA (EGC80_03405).
(5) (2S,3R)-3-Hydroxybutane-1,2,3-tricarboxylate <=> Succinate. (2S,3R)-3-Hydroxybutane-1,2,3-tricarboxylate <=> Pyruvate + Succinate (R00409, EC 4.1.3.30). Catalysed by isocitrate/methylisocitrate lyase: aceA (EGC80_20805); methylisocitrate lyase: EGC80_17430.
(6) Succinate <=> Fumarate. Quinone + Succinate <=> Hydroquinone + Fumarate (R02164, EC 1.3.5.1). Catalysed by succinate dehydrogenase flavoprotein subunit: EGC80_03465; succinate dehydrogenase flavoprotein subunit: EGC80_14250; succinate dehydrogenase iron-sulfur subunit: EGC80_14255; succinate dehydrogenase cytochrome b subunit: EGC80_14240; succinate dehydrogenase membrane anchor subunit: sdhD (EGC80_14245); succinate dehydrogenase iron-sulfur subunit: EGC80_03470; succinate dehydrogenase subunit C: EGC80_02055, EGC80_03460.
(7) Fumarate <=> (S)-Malate. (S)-Malate <=> Fumarate + H2O (R01082, EC 4.2.1.2). Catalysed by fumarate hydratase, class I: EGC80_15230; fumarate hydratase, class II: aspA (EGC80_03410).
(8) (S)-Malate <=> Oxaloacetate. (S)-Malate + NAD+ <=> Oxaloacetate + NADH + H+ (R00342, EC 1.1.1.37). Catalysed by malate dehydrogenase: EGC80_00810.

## Entner-Doudoroff pathway, glucose-6P => glyceraldehyde-3P + pyruvate (module M00008, complete in this genome)
(1) beta-D-Glucose 6-phosphate <=> D-Glucono-1,5-lactone 6-phosphate. Reaction R02736 (zwf), as in step 1 of module M00004.
(2) D-Glucono-1,5-lactone 6-phosphate <=> 6-Phospho-D-gluconate. Reaction R02035 (pgl), as in step 2 of module M00004.
(3) 6-Phospho-D-gluconate <=> 2-Dehydro-3-deoxy-6-phospho-D-gluconate. 6-Phospho-D-gluconate <=> 2-Dehydro-3-deoxy-6-phospho-D-gluconate + H2O (R02036, EC 4.2.1.12). Catalysed by phosphogluconate dehydratase: EGC80_16900.
(4) 2-Dehydro-3-deoxy-6-phospho-D-gluconate <=> D-Glyceraldehyde 3-phosphate + Pyruvate (R05605, EC 4.1.2.14). Catalysed by 2-dehydro-3-deoxyphosphogluconate aldolase / (4S)-4-hydroxy-2-oxoglutarate aldolase: eda (EGC80_16895).

## Assimilatory sulfate reduction, sulfate => H2S (module M00176, complete in this genome)
(1) Sulfate <=> Adenylyl sulfate. ATP + Sulfate <=> Diphosphate + Adenylyl sulfate (R00529, EC 2.7.7.4). Catalysed by sulfate adenylyltransferase subunit 1: cysN (EGC80_00870); sulfate adenylyltransferase subunit 2: cysD (EGC80_00875).
(2) Adenylyl sulfate <=> 3'-Phosphoadenylyl sulfate. ATP + Adenylyl sulfate <=> ADP + 3'-Phosphoadenylyl sulfate (R00509, EC 2.7.1.25). Catalysed by adenylylsulfate kinase: cysC (EGC80_00860).
(3) 3'-Phosphoadenylyl sulfate <=> Sulfite. Thioredoxin + 3'-Phosphoadenylyl sulfate <=> Thioredoxin disulfide + Sulfite + Adenosine 3',5'-bisphosphate (R02021, EC 1.8.4.8). Catalysed by phosphoadenosine phosphosulfate reductase: EGC80_00895.
(4) Sulfite <=> Hydrogen sulfide. Hydrogen sulfide + 3 NADP+ + 3 H2O <=> Sulfite + 3 NADPH + 3 H+ (R00858, EC 1.8.1.2). Catalysed by sulfite reductase (NADPH) flavoprotein alpha-component: EGC80_00905; sulfite reductase (NADPH) hemoprotein beta-component: cysI (EGC80_00900).

## Dissimilatory nitrate reduction, nitrate => ammonia (module M00530, complete in this genome)
(1) Nitrate => Nitrite. Nitrite + Acceptor + H2O <=> Nitrate + Reduced acceptor (R00798, EC 1.7.99.-). Catalysed by assimilatory nitrate reductase catalytic subunit: EGC80_13950; nitrate reductase (cytochrome): napA (EGC80_01440), napA (EGC80_13180); nitrate reductase (cytochrome), electron transfer subunit: EGC80_01445, EGC80_13185. Alternatively: 2 Ferrocytochrome + Nitrate <=> 2 Ferricytochrome + Nitrite + H2O (R03071, EC 1.9.6.1). Catalysed by nitrate reductase (cytochrome): napA.
(2) Nitrite <=> Ammonia. Ammonia + 3 NAD+ + 2 H2O <=> Nitrite + 3 NADH + 3 H+ (R00787, EC 1.7.1.15). Catalysed by nitrite reductase (NADH) large subunit: EGC80_13970; nitrite reductase (NADH) small subunit: nirD (EGC80_13975). Alternatively: Ammonia + 2 H2O + 6 Ferricytochrome c <=> Nitrite + 6 Ferrocytochrome c + 6 H+ (R05712, EC 1.7.2.2). Catalysed by nitrite reductase (cytochrome c-552): nrfA (EGC80_08690), EGC80_09700.

## Phosphate acetyltransferase-acetate kinase pathway, acetyl-CoA => acetate (module M00579, complete in this genome)
(1) Acetyl-CoA <=> Acetyl phosphate. Acetyl-CoA + Orthophosphate <=> CoA + Acetyl phosphate (R00230, EC 2.3.1.8). Catalysed by phosphate acetyltransferase: EGC80_19265.
(2) Acetyl phosphate <=> Acetate. ATP + Acetate <=> ADP + Acetyl phosphate (R00315, EC 2.7.2.1). Catalysed by acetate kinase: EGC80_19260.

## Reductive pentose phosphate cycle (Calvin cycle) (module M00165, partly present)
(1) CO2 + D-Ribulose 1,5-bisphosphate <=> 3-Phospho-D-glycerate. Reaction R00024. No gene is listed for this step.
(2) 3-Phospho-D-glycerate <=> 3-Phospho-D-glyceroyl phosphate. ATP + 3-Phospho-D-glycerate <=> ADP + 3-Phospho-D-glyceroyl phosphate (R01512, EC 2.7.2.3). Catalysed by phosphoglycerate kinase: EGC80_08805.
(3) 3-Phospho-D-glyceroyl phosphate <=> D-Glyceraldehyde 3-phosphate. D-Glyceraldehyde 3-phosphate + Orthophosphate + NAD+ <=> 3-Phospho-D-glyceroyl phosphate + NADH + H+ (R01061, EC 1.2.1.12). Catalysed by glyceraldehyde 3-phosphate dehydrogenase (phosphorylating): EGC80_16695, gap (EGC80_16705).
(4) D-Glyceraldehyde 3-phosphate <=> Glycerone phosphate (R01015, EC 5.3.1.1). Catalysed by triosephosphate isomerase (TIM): EGC80_21525.
(5) D-Glyceraldehyde 3-phosphate + Glycerone phosphate <=> D-Fructose 1,6-bisphosphate. D-Fructose 1,6-bisphosphate <=> Glycerone phosphate + D-Glyceraldehyde 3-phosphate (R01068, EC 4.1.2.13). Catalysed by fructose-bisphosphate aldolase, class II: EGC80_08810.
(6) D-Fructose 1,6-bisphosphate <=> D-Fructose 6-phosphate. D-Fructose 1,6-bisphosphate + H2O <=> D-Fructose 6-phosphate + Orthophosphate (R00762, EC 3.1.3.11). Catalysed by fructose-1,6-bisphosphatase I: EGC80_01615.
(7) D-Fructose 6-phosphate + D-Glyceraldehyde 3-phosphate <=> D-Erythrose 4-phosphate + D-Xylulose 5-phosphate. Reaction R01067 (tkt), as in step 8 of module M00004.
(8) D-Erythrose 4-phosphate + Glycerone phosphate <=> Sedoheptulose 1,7-bisphosphate. Sedoheptulose 1,7-bisphosphate <=> Glycerone phosphate + D-Erythrose 4-phosphate (R01829, EC 4.1.2.13). Catalysed by fructose-bisphosphate aldolase, class II: EGC80_08810.
(9) From the product of step 7: D-Erythrose 4-phosphate + D-Fructose 6-phosphate <=> Sedoheptulose 7-phosphate + D-Glyceraldehyde 3-phosphate. Reaction R08575 (tal), as in step 7 of module M00004.
(10) From the product of step 8: Sedoheptulose 1,7-bisphosphate <=> Sedoheptulose 7-phosphate. Reaction R01845. No gene is listed for this step.
(11) Sedoheptulose 7-phosphate + D-Glyceraldehyde 3-phosphate <=> D-Ribose 5-phosphate + D-Xylulose 5-phosphate. Reaction R01641 (tkt), as in step 6 of module M00004.
(12) D-Ribose 5-phosphate <=> D-Ribulose 5-phosphate. Reaction R01056 (rpiA), as in step 5 of module M00004.
(13) From the product of step 11: D-Xylulose 5-phosphate <=> D-Ribulose 5-phosphate. Reaction R01529 (EGC80_02510), as in step 4 of module M00004.
(14) D-Ribulose 5-phosphate <=> D-Ribulose 1,5-bisphosphate. ATP + D-Ribulose 5-phosphate <=> ADP + D-Ribulose 1,5-bisphosphate (R01523, EC 2.7.1.19). Catalysed by phosphoribulokinase: EGC80_08405.

## Reductive citrate cycle (Arnon-Buchanan cycle) (module M00173, partly present)
(1) Acetyl-CoA <=> Pyruvate. Reaction R01196 or R10866. No gene is listed for this step.
(2) Pyruvate <=> Phosphoenolpyruvate. ATP + Pyruvate + H2O <=> AMP + Phosphoenolpyruvate + Orthophosphate (R00199, EC 2.7.9.2). Catalysed by pyruvate, water dikinase: EGC80_14485.
(3) Phosphoenolpyruvate <=> Oxaloacetate. Orthophosphate + Oxaloacetate <=> H2O + Phosphoenolpyruvate + CO2 (R00345, EC 4.1.1.31). Catalysed by phosphoenolpyruvate carboxylase: EGC80_03640.
(4) Oxaloacetate <=> (S)-Malate. Reaction R00342 (EGC80_00810), as in step 8 of module M00982.
(5) (S)-Malate <=> Fumarate. Reaction R01082 (EGC80_15230, aspA), as in step 7 of module M00982.
(6) Fumarate <=> Succinate. Reaction R02164 (EGC80_03465, EGC80_14250, EGC80_14255, EGC80_14240, sdhD, EGC80_03470, EGC80_02055, EGC80_03460), as in step 6 of module M00982.
(7) Succinate <=> Succinyl-CoA. ATP + Succinate + CoA <=> ADP + Orthophosphate + Succinyl-CoA (R00405, EC 6.2.1.5). Catalysed by succinyl-CoA synthetase alpha subunit: sucD (EGC80_14275); succinyl-CoA synthetase beta subunit: EGC80_14270.
(8) Succinyl-CoA <=> 2-Oxoglutarate. Reaction R01197. No gene is listed for this step.
(9) 2-Oxoglutarate <=> Isocitrate. Isocitrate + NADP+ <=> 2-Oxoglutarate + CO2 + NADPH + H+ (R00267, EC 1.1.1.42). Catalysed by isocitrate dehydrogenase: EGC80_14695.
(10) Isocitrate <=> cis-Aconitate. Isocitrate <=> cis-Aconitate + H2O (R01900, EC 4.2.1.3). Catalysed by aconitate hydratase: acnA; aconitate hydratase 2 / 2-methylisocitrate dehydratase: acnB.
(11) cis-Aconitate <=> Citrate. Citrate <=> cis-Aconitate + H2O (R01325, EC 4.2.1.3). Catalysed by aconitate hydratase: acnA; aconitate hydratase 2 / 2-methylisocitrate dehydratase: acnB.
(12) Citrate <=> (3S)-Citryl-CoA. Reaction R01322. No gene is listed for this step.
(13) (3S)-Citryl-CoA <=> Oxaloacetate + Acetyl-CoA. Reaction R00354. No gene is listed for this step.

## Formaldehyde assimilation, serine pathway (module M00346, partly present)
(1) Glycine <=> L-Serine. 5,10-Methylenetetrahydrofolate + Glycine + H2O <=> Tetrahydrofolate + L-Serine (R00945, EC 2.1.2.1). Catalysed by glycine hydroxymethyltransferase: EGC80_21260.
(2) L-Serine <=> Hydroxypyruvate. L-Serine + Glyoxylate <=> Hydroxypyruvate + Glycine (R00588, EC 2.6.1.45). Catalysed by alanine-glyoxylate transaminase / serine-glyoxylate transaminase / serine-pyruvate transaminase: EGC80_02225.
(3) Hydroxypyruvate <=> D-Glycerate. D-Glycerate + NAD+ <=> Hydroxypyruvate + NADH + H+ (R01388, EC 1.1.1.29). Catalysed by glycerate dehydrogenase: EGC80_09525.
(4) D-Glycerate <=> 2-Phospho-D-glycerate. D-Glycerate + ATP <=> 2-Phospho-D-glycerate + ADP (R08572, EC 2.7.1.165). Catalysed by glycerate 2-kinase: EGC80_12725.
(5) 2-Phospho-D-glycerate <=> Phosphoenolpyruvate. 2-Phospho-D-glycerate <=> Phosphoenolpyruvate + H2O (R00658, EC 4.2.1.11). Catalysed by enolase 1/2/3: EGC80_21170.
(6) Phosphoenolpyruvate <=> Oxaloacetate. Reaction R00345 (EGC80_03640), as in step 3 of module M00173.
(7) Oxaloacetate <=> (S)-Malate. Reaction R00342 (EGC80_00810), as in step 8 of module M00982.
(8) (S)-Malate <=> L-Malyl-CoA. Reaction R01256. No gene is listed for this step.
(9) L-Malyl-CoA <=> Glyoxylate. Reaction R00473. No gene is listed for this step.
(10) Glyoxylate <=> Glycine. Reaction R00588 (EGC80_02225), as in step 2 of module M00346.

## Further reactions
  3-Hydroxypropionyl-CoA <=> Propenoyl-CoA. 3-Hydroxypropionyl-CoA <=> Propenoyl-CoA + H2O (R03045, EC 4.2.1.17). Catalysed by 3-hydroxyacyl-CoA dehydrogenase / enoyl-CoA hydratase / 3-hydroxybutyryl-CoA epimerase: fadJ (EGC80_12360); 3-hydroxyacyl-CoA dehydrogenase / enoyl-CoA hydratase / 3-hydroxybutyryl-CoA epimerase / enoyl-CoA isomerase: fadB (EGC80_05015).
  Propenoyl-CoA <=> Propanoyl-CoA. Propanoyl-CoA + NADP+ <=> Propenoyl-CoA + NADPH + H+ (R00919, EC 1.3.1.-). Catalysed by acrylyl-CoA reductase (NADPH): EGC80_00435.
  Crotonoyl-CoA <=> (S)-3-Hydroxybutanoyl-CoA. (S)-3-Hydroxybutanoyl-CoA <=> Crotonoyl-CoA + H2O (R03026, EC 4.2.1.17). Catalysed by 3-hydroxyacyl-CoA dehydrogenase / enoyl-CoA hydratase / 3-hydroxybutyryl-CoA epimerase: fadJ; 3-hydroxyacyl-CoA dehydrogenase / enoyl-CoA hydratase / 3-hydroxybutyryl-CoA epimerase / enoyl-CoA isomerase: fadB.
  (S)-3-Hydroxybutanoyl-CoA <=> Acetoacetyl-CoA. (S)-3-Hydroxybutanoyl-CoA + NAD+ <=> Acetoacetyl-CoA + NADH + H+ (R01975, EC 1.1.1.35). Catalysed by 3-hydroxyacyl-CoA dehydrogenase / enoyl-CoA hydratase / 3-hydroxybutyryl-CoA epimerase: fadJ; 3-hydroxyacyl-CoA dehydrogenase / enoyl-CoA hydratase / 3-hydroxybutyryl-CoA epimerase / enoyl-CoA isomerase: fadB.
  Acetoacetyl-CoA <=> Acetyl-CoA. 2 Acetyl-CoA <=> CoA + Acetoacetyl-CoA (R00238, EC 2.3.1.16, 2.3.1.9). Catalysed by acetyl-CoA C-acetyltransferase: EGC80_15770, EGC80_19675; acetyl-CoA acyltransferase: EGC80_15770, fadA (EGC80_05010), fadI (EGC80_12355).
  Acetaldehyde <=> Acetyl-CoA. Acetaldehyde + CoA + NAD+ <=> Acetyl-CoA + NADH + H+ (R00228, EC 1.2.1.10). Catalysed by acetaldehyde dehydrogenase / alcohol dehydrogenase: EGC80_16880.
  Oxaloacetate + Acetyl-CoA <=> Citrate. Citrate + CoA <=> Acetyl-CoA + H2O + Oxaloacetate (R00351, EC 2.3.3.1, 2.3.3.5). Catalysed by citrate synthase: EGC80_14235; 2-methylcitrate synthase: EGC80_17425.
  Isocitrate <=> Oxalosuccinate. Isocitrate + NADP+ <=> Oxalosuccinate + NADPH + H+ (R01899, EC 1.1.1.42). Catalysed by isocitrate dehydrogenase: EGC80_14695.
  Oxalosuccinate <=> 2-Oxoglutarate. Oxalosuccinate <=> 2-Oxoglutarate + CO2 (R00268, EC 1.1.1.42). Catalysed by isocitrate dehydrogenase: EGC80_14695.
  2-Oxoglutarate <=> L-Glutamate. L-Glutamate + NADP+ + H2O <=> 2-Oxoglutarate + Ammonia + NADPH + H+ (R00248, EC 1.4.1.13). Catalysed by glutamate synthase (NADPH) large chain: EGC80_10180; glutamate synthase (NADPH) small chain: EGC80_10175.
  5-Aminopentanoate <=> 5-Oxopentanoate. 5-Aminopentanoate + 2-Oxoglutarate <=> 5-Oxopentanoate + L-Glutamate (R02274, EC 2.6.1.48). Catalysed by 4-aminobutyrate aminotransferase / (S)-3-amino-2-methylpropionate transaminase / 5-aminovalerate transaminase: EGC80_09890.
  5-Oxopentanoate <=> Glutarate. 5-Oxopentanoate + NAD+ + H2O <=> Glutarate + NADH + H+ (R02401, EC 1.2.1.20). Catalysed by succinate-semialdehyde dehydrogenase / glutarate-semialdehyde dehydrogenase: EGC80_09885, EGC80_11610.
  L-Lysine <=> D-Lysine (R00460, EC 5.1.1.10). Catalysed by amino-acid racemase: EGC80_16885.
  5-Carboxy-2-pentenoyl-CoA <=> (3S)-3-Hydroxyadipyl-CoA. 5-Carboxy-2-pentenoyl-CoA + H2O <=> (3S)-3-Hydroxyadipyl-CoA (R06942, EC 4.2.1.17). Catalysed by 3-hydroxyacyl-CoA dehydrogenase / enoyl-CoA hydratase / 3-hydroxybutyryl-CoA epimerase: fadJ; 3-hydroxyacyl-CoA dehydrogenase / enoyl-CoA hydratase / 3-hydroxybutyryl-CoA epimerase / enoyl-CoA isomerase: fadB.
  (3S)-3-Hydroxyadipyl-CoA <=> 3-Oxoadipyl-CoA. (3S)-3-Hydroxyadipyl-CoA + NAD+ <=> 3-Oxoadipyl-CoA + NADH + H+ (R06941, EC 1.1.1.35). Catalysed by 3-hydroxyacyl-CoA dehydrogenase / enoyl-CoA hydratase / 3-hydroxybutyryl-CoA epimerase: fadJ; 3-hydroxyacyl-CoA dehydrogenase / enoyl-CoA hydratase / 3-hydroxybutyryl-CoA epimerase / enoyl-CoA isomerase: fadB.
  3-Oxoadipyl-CoA <=> Succinyl-CoA. Succinyl-CoA + Acetyl-CoA <=> CoA + 3-Oxoadipyl-CoA (R00829, EC 2.3.1.16). Catalysed by acetyl-CoA acyltransferase: EGC80_15770, fadA, fadI.
  Acetate <=> Acetyl-CoA. ATP + Acetate + CoA <=> AMP + Diphosphate + Acetyl-CoA (R00235, EC 6.2.1.1). Catalysed by acetyl-CoA synthetase: acs (EGC80_13790).
  CO2 <=> CO. CO + H2O + 2 Oxidized ferredoxin <=> CO2 + 2 Reduced ferredoxin + 2 H+ (R07157, EC 1.2.7.4). Catalysed by anaerobic carbon-monoxide dehydrogenase iron sulfur subunit: EGC80_02390; anaerobic carbon-monoxide dehydrogenase catalytic subunit: cooS (EGC80_02395).
  10-Formyltetrahydrofolate <=> 5,10-Methenyltetrahydrofolate. 5,10-Methenyltetrahydrofolate + H2O <=> 10-Formyltetrahydrofolate + H+ (R01655, EC 3.5.4.9). Catalysed by methylenetetrahydrofolate dehydrogenase (NADP+) / methenyltetrahydrofolate cyclohydrolase: folD (EGC80_12965).
  5,10-Methenyltetrahydrofolate <=> 5,10-Methylenetetrahydrofolate. 5,10-Methylenetetrahydrofolate + NADP+ <=> 5,10-Methenyltetrahydrofolate + NADPH (R01220, EC 1.5.1.5). Catalysed by methylenetetrahydrofolate dehydrogenase (NADP+) / methenyltetrahydrofolate cyclohydrolase: folD.
  5,10-Methylenetetrahydrofolate <=> 5-Methyltetrahydrofolate. 5-Methyltetrahydrofolate + NAD+ <=> 5,10-Methylenetetrahydrofolate + NADH + H+ (R07168, EC 1.5.1.54). Catalysed by methylenetetrahydrofolate reductase (NADH): EGC80_07430.
  (2R)-3-Sulfolactate <=> 3-Sulfopyruvate. (2R)-3-Sulfolactate + NAD+ <=> 3-Sulfopyruvate + NADH + H+ (R07136, EC 1.1.1.37). Catalysed by malate dehydrogenase: EGC80_00810.
  L-Aspartate <=> 4-Phospho-L-aspartate. ATP + L-Aspartate <=> ADP + 4-Phospho-L-aspartate (R00480, EC 2.7.2.4). Catalysed by aspartate kinase: lysC (EGC80_01595); bifunctional aspartokinase / homoserine dehydrogenase 1: EGC80_10405; bifunctional aspartokinase / homoserine dehydrogenase 2: EGC80_07410.
  4-Phospho-L-aspartate <=> L-Aspartate 4-semialdehyde. L-Aspartate 4-semialdehyde + Orthophosphate + NADP+ <=> 4-Phospho-L-aspartate + NADPH + H+ (R02291, EC 1.2.1.11). Catalysed by aspartate-semialdehyde dehydrogenase: EGC80_19400.
  2-Dehydro-3-deoxy-D-gluconate <=> 2-Dehydro-3-deoxy-6-phospho-D-gluconate. ATP + 2-Dehydro-3-deoxy-D-gluconate <=> ADP + 2-Dehydro-3-deoxy-6-phospho-D-gluconate (R01541, EC 2.7.1.45). Catalysed by 2-dehydro-3-deoxygluconokinase: EGC80_09360.
  S,S-Dimethyl-beta-propiothetin <=> Dimethyl sulfide + Acrylic acid (R02574, EC 4.4.1.3). Catalysed by dimethylpropiothetin dethiomethylase: EGC80_04190.
  3-Oxopropanoate <=> Acetyl-CoA. 3-Oxopropanoate + CoA + NAD+ <=> Acetyl-CoA + CO2 + NADH + H+ (R00705, EC 1.2.1.18, 1.2.1.27). Catalysed by malonate-semialdehyde dehydrogenase (acetylating) / methylmalonate-semialdehyde dehydrogenase: EGC80_09760, EGC80_19670.
  3-Oxopropanoate <=> Acetyl-CoA. 3-Oxopropanoate + CoA + NADP+ <=> Acetyl-CoA + CO2 + NADPH + H+ (R00706, EC 1.2.1.18). Catalysed by malonate-semialdehyde dehydrogenase (acetylating) / methylmalonate-semialdehyde dehydrogenase: EGC80_09760, EGC80_19670.
  Oxaloacetate <=> Phosphoenolpyruvate. ATP + Oxaloacetate <=> ADP + Phosphoenolpyruvate + CO2 (R00341, EC 4.1.1.49). Catalysed by phosphoenolpyruvate carboxykinase (ATP): EGC80_05535.
  (S)-Malate <=> Pyruvate + CO2. (S)-Malate + NADP+ <=> Pyruvate + CO2 + NADPH + H+ (R00216, EC 1.1.1.40). Catalysed by malate dehydrogenase (oxaloacetate-decarboxylating)(NADP+): EGC80_06170.
  3-(Methylthio)propanoyl-CoA <=> 3-(Methylthio)acryloyl-CoA. 3-(Methylthio)propanoyl-CoA + Acceptor <=> 3-(Methylthio)acryloyl-CoA + Reduced acceptor (R11130, EC 1.3.99.41). Catalysed by 3-(methylsulfanyl)propanoyl-CoA dehydrogenase: EGC80_11955, EGC80_15460, EGC80_15860.
  Nitric oxide <=> Nitrous oxide. 2 Nitric oxide + 2 Ferrocytochrome c + 2 H+ <=> Nitrous oxide + 2 Ferricytochrome c + H2O (R00294, EC 1.7.2.5). Catalysed by nitric oxide reductase subunit C: EGC80_18655; nitric oxide reductase subunit B: EGC80_08590, EGC80_18660.
  Glycolate <=> Glyoxylate. Glycolate + NAD+ <=> Glyoxylate + NADH + H+ (R00717, EC 1.1.1.29). Catalysed by glycerate dehydrogenase: EGC80_09525.
  Succinate <=> Fumarate. Succinate + 2 Ferricytochrome c <=> Fumarate + 2 Ferrocytochrome c (R13137, EC 1.3.2.4). Catalysed by fumarate reductase (cytochrome): EGC80_06710.
  Fumarate + Acetoacetate <=> 4-Fumarylacetoacetate. Acetoacetate + Fumarate <=> 4-Fumarylacetoacetate + H2O (R01364, EC 3.7.1.2). Catalysed by fumarylacetoacetate (FAA) hydrolase: EGC80_19705.
  (S)-Malate <=> Glyoxylate. (S)-Malate + CoA <=> Acetyl-CoA + H2O + Glyoxylate (R00472, EC 2.3.3.9). Catalysed by malate synthase: EGC80_20810.
  Pyruvate <=> Phosphoenolpyruvate. ATP + Pyruvate <=> ADP + Phosphoenolpyruvate (R00200, EC 2.7.1.40). Catalysed by pyruvate kinase: pyk (EGC80_16920).
  Pyruvate <=> Acetyl-CoA. Pyruvate + CoA + NAD+ <=> Acetyl-CoA + CO2 + NADH + H+ (R00209, EC 1.2.1.104). Catalysed by pyruvate dehydrogenase E1 component: aceE (EGC80_06070); dihydrolipoyl dehydrogenase: lpdA (EGC80_06080); pyruvate dehydrogenase E2 component (dihydrolipoyllysine-residue acetyltransferase): aceF (EGC80_06075).
  Pyruvate <=> Acetyl-CoA. Acetyl-CoA + Formate <=> CoA + Pyruvate (R00212, EC 2.3.1.54). Catalysed by formate C-acetyltransferase: pflB (EGC80_19245).
  Succinate semialdehyde <=> Succinate. Succinate semialdehyde + NAD+ + H2O <=> Succinate + NADH + H+ (R00713, EC 1.2.1.16). Catalysed by succinate-semialdehyde dehydrogenase / glutarate-semialdehyde dehydrogenase: EGC80_09885, EGC80_11610.
  Succinate semialdehyde <=> Succinate. Succinate semialdehyde + NADP+ + H2O <=> Succinate + NADPH + H+ (R00714, EC 1.2.1.16, 1.2.1.79). Catalysed by succinate-semialdehyde dehydrogenase / glutarate-semialdehyde dehydrogenase: EGC80_09885, EGC80_11610.
  L-Glutamate <=> L-Glutamine. 2 L-Glutamate + NADP+ <=> L-Glutamine + 2-Oxoglutarate + NADPH + H+ (R00114, EC 1.4.1.13). Catalysed by glutamate synthase (NADPH) large chain: EGC80_10180; glutamate synthase (NADPH) small chain: EGC80_10175.
  L-Glutamate <=> 2-Oxoglutarate. L-Glutamate + NAD+ + H2O <=> 2-Oxoglutarate + Ammonia + NADH + H+ (R00243, EC 1.4.1.2). Catalysed by glutamate dehydrogenase: EGC80_14880.
  2-Oxoglutarate <=> Succinyl-CoA. 2-Oxoglutarate + CoA + NAD+ <=> Succinyl-CoA + CO2 + NADH + H+ (R08549, EC 1.2.1.105). Catalysed by 2-oxoglutarate dehydrogenase E1 component: sucA (EGC80_14260); dihydrolipoyl dehydrogenase: lpdA; 2-oxoglutarate dehydrogenase E2 component (dihydrolipoamide succinyltransferase): odhB (EGC80_14265).
  L-Glutamate <=> 4-Aminobutanoate. L-Glutamate <=> 4-Aminobutanoate + CO2 (R00261, EC 4.1.1.15). Catalysed by glutamate decarboxylase: EGC80_12560.
  4-Aminobutanoate <=> Succinate semialdehyde. 4-Aminobutanoate + 2-Oxoglutarate <=> Succinate semialdehyde + L-Glutamate (R01648, EC 2.6.1.19). Catalysed by 4-aminobutyrate aminotransferase / (S)-3-amino-2-methylpropionate transaminase / 5-aminovalerate transaminase: EGC80_09890.
